Streptomycin biosynthesis in Simiduia agarivorans SA1 = DSM 21679
Subsystem of KBase model GCF_000305785.2, a genome-scale metabolic model of Simiduia agarivorans SA1 = DSM 21679. It holds 6 reactions and 8 genes.
The model file names no subsystems; reactions are grouped by the subsystem or pathway that their identifiers have in BiGG, VMH, KEGG or MetaCyc, so a group may be only a fragment of its pathway.

- Glucose-1-phosphate + TTP <-> PPi + dTDPglucose in the cytosol. dTTP:alpha-D-glucose-1-phosphate thymidylyltransferase (EC 2.7.7.24), encoded by M5M_RS02700 and M5M_RS15200. KEGG R02328.
- dTDPglucose -> H2O + dTDP-4-oxo-6-deoxy-D-glucose in the cytosol. dTDPglucose 4,6-hydro-lyase (EC 4.2.1.46), encoded by M5M_RS02695. KEGG R06513.
- dTDP-4-oxo-6-deoxy-D-glucose <-> dTDP-4-oxo-L-rhamnose in the cytosol. dTDP-4-dehydro-6-deoxy-D-glucose 3,5-epimerase (EC 5.1.3.13), encoded by M5M_RS02705. KEGG R06514.
- NADP + dTDP-rhamnose <-> NADPH + H+ + dTDP-4-oxo-L-rhamnose in the cytosol. dTDP-6-deoxy-L-mannose:NADP+ 4-oxidoreductase (EC 1.1.1.133), encoded by M5M_RS08615 and M5M_RS13415. KEGG R02777.
- H2O + Inositol 3-phosphate -> Phosphate + L-Inositol in the cytosol. 1D-myo-Inositol 3-phosphate phosphohydrolase (EC 3.1.3.25), encoded by M5M_RS04775. KEGG R01187.
- ATP + D-Glucose <-> ADP + H+ + D-glucose-6-phosphate in the cytosol. ATP:D-glucose 6-phosphotransferase (EC 2.7.1.1, 2.7.1.2), encoded by M5M_RS19155. KEGG R00299.